ubiquinol-9 biosynthesis (prokaryotic) in Ostreococcus sp. 'lucimarinus'
Subsystem of Ostreococcus_'lucimarinus'_SEED_model (dengxiao01/model_contorl), a genome-scale metabolic model of Ostreococcus sp. 'lucimarinus'. It holds 4 reactions and 2 genes.
The model file names no subsystems; reactions are grouped by the subsystem or pathway that their identifiers have in BiGG, VMH, KEGG or MetaCyc, so a group may be only a fragment of its pathway.

1. RXN-9241, EC 1.14.3.-
   O2 + 2 H+ + 2-methoxy-6-(all-trans-nonaprenyl)phenol → H2O + 2-methoxy-6-all trans-nonaprenyl-1,4-benzoquinol  (mitochondria_0)
   Genes: unknown gene

2. RXN-9242, EC 2.1.1.201
   S-Adenosyl-L-methionine + 2-methoxy-6-all trans-nonaprenyl-1,4-benzoquinol → S-Adenosyl-homocysteine + H+ + 2-methoxy-3-methyl-6-all-trans-nonaprenyl-1,4-benzoquinol  (mitochondria_0)
   Genes: 39585

3. 3 Demethylubiquinone 9 3 O methyltransferase m0, EC 2.1.1.64
   S-Adenosyl-L-methionine + 3-demethylubiquinol-9 ⇌ S-Adenosyl-homocysteine + H+ + 2,3-dimethoxy-5-methyl-6-[(2E,6E,10E,14E,18E,22E,26E,30E)-3,7,11,15,19,23,27,31,35-nonamethylhexatriaconta-2,6,10,14,18,22,26,30,34-nonaen-1-yl]benzene-1,4-diol  (mitochondria_0)
   Genes: 16685

4. RXN-9243, EC 1.14.-.-
   NADH + O2 + H+ + 2-methoxy-3-methyl-6-all-trans-nonaprenyl-1,4-benzoquinol ⇌ H2O + NAD + 3-demethylubiquinol-9  (mitochondria_0)
   Genes: unknown gene

Genes: 16685, 39585